One subsystem of panMegasphaera_elsdenii (korem-lab/pymgpipe), a genome-scale metabolic model of Megasphaera elsdenii: 18 reactions and 24 genes.

- 5-Aminopentanoate + Lipoate <=> dihydrolipoate + H+ + D-proline in the cytosol. 5-Aminopentanoate:lipoate oxidoreductase (cyclizing), encoded by g.28311.CDS.357 or g.28311.CDS.28 or g.28311.CDS.357.
- L-proline <=> D-proline in the cytosol. proline racemase, encoded by g.28311.CDS.469.
- 5-Deoxyadenosine + H2O => 5-deoxyribose + Adenine in the cytosol. 5-deoxyadenosine nuclosidase, no gene assigned.
- N-acetyl-L-glutamate(2-) + ATP => N-acetyl-L-gamma-glutamyl phosphate(3-) + ADP in the cytosol. acetylglutamate kinase (EC 2.7.2.8), encoded by g.28311.CDS.1810.
- N(2)-acetyl-L-ornithine + 2-Oxoglutarate <=> 2-acetamido-5-oxopentanoate + L-glutamate in the cytosol. acetylornithine transaminase (EC 2.6.1.11), encoded by 907.4.1210_7.peg.
- ATP + L-glutamate => ADP + L-Glutamate 5-phosphate in the cytosol. glutamate 5-kinase (EC 2.7.2.11), encoded by 907.4.311.peg.
- L-Glutamate 5-phosphate + H+ + NADPH <=> L-Glutamate 5-semialdehyde + NADP+ + phosphate in the cytosol. Glutamate-5-semialdehyde dehydrogenase, reversible, encoded by g.28311.CDS.777.
- S-Adenosyl-L-methionine + H+ => S-Adenosylmethioninamine + CO2 in the cytosol. Adenosylmethionine Decarboxylase (EC 4.1.1.50), encoded by g.28311.CDS.1973.
- L-arginine + H+ => agmatinium(2+) + CO2 in the cytosol. arginine decarboxylase (EC 4.1.1.19), encoded by g.28311.CDS.467.
- L-arginine + H2O <=> L-citrulline + Ammonium in the cytosol. arginine deiminase (EC 3.5.3.6), no gene assigned.
- ATP + CO2 + Ammonium <=> ADP + Carbamoyl phosphate + 2 H+ in the cytosol. Carbamate kinase (EC 2.7.2.2), encoded by g.28311.CDS.1503.
- 2-Oxoglutarate + erythro-4-hydroxy-L-glutamate(1-) => 4-hydroxy-2-oxoglutarate(2-) + L-glutamate in the cytosol. L-Erythro-4-Hydroxyglutamate:2-Oxoglutarate Aminotransferase (EC 2.6.1.23), encoded by g.28311.CDS.196 or g.28311.CDS.1110 or g.28311.CDS.444 or g.28311.CDS.1598 or g.28311.CDS.1775 or g.28311.CDS.1431 or g.28311.CDS.735 or g.28311.CDS.436 or g.28311.CDS.40 or g.28311.CDS.2125.
- 4-hydroxy-2-oxoglutarate(2-) <=> glyoxylate + Pyruvate in the cytosol. 2-dehydro-3-deoxy-phosphogluconate aldolase (EC 4.1.3.16, 4.1.3.42), encoded by g.28311.CDS.1436 and g.28311.CDS.1436.
- 5-Methylthioadenosine + H2O => 5-Methylthio-D-ribose + Adenine in the cytosol. methylthioadenosine nucleosidase (EC 3.2.2.16, 3.2.2.9), no gene assigned.
- 5-Methylthioadenosine + phosphate => 5-Methylthio-5-deoxy-D-ribose 1-phosphate + Adenine in the cytosol. 5-Methylthioadenosine Phosphorylase (EC 2.4.2.28), encoded by g.28311.CDS.2132.
- 5-Methylthio-5-deoxy-D-ribose 1-phosphate <=> 5-Methylthio-5-deoxy-D-ribulose 1-phosphate in the cytosol. 5-Methylthioribose-1-Phosphate Isomerase (EC 5.3.1.23), encoded by g.28311.CDS.2167.
- NADP+ + L-proline <=> 1-Pyrroline-5-carboxylate + 2 H+ + NADPH in the cytosol. L-ProlineNADP+ 5-oxidoreductase, encoded by g.28311.CDS.532.
- NAD+ + L-proline => 1-Pyrroline-5-carboxylate + 2 H+ + NADH in the cytosol. L-ProlineNAD+ 5-Oxidoreductase (EC 1.5.1.2, 1.5.99.8), encoded by g.28311.CDS.532.

Subsystem: Arginine and proline metabolism